Pantothenate and CoA biosynthesis in Gardnerella vaginalis JCP7276
Subsystem of 1261058.4 (emmamglass/bacterialvaginosis_interactions), a genome-scale metabolic model of Gardnerella vaginalis JCP7276. It holds 9 reactions and 6 genes.
The model file names no subsystems; reactions are grouped by the subsystem or pathway that their identifiers have in BiGG, VMH, KEGG or MetaCyc, so a group may be only a fragment of its pathway.
Identifiers like gvh:HMPREF9231_0649 are KEGG genes, often of other species, which seem to stand in for this genome's matching genes.

1. ATP:pantothenate 4'-phosphotransferase (rxn02128_c), EC 2.7.1.33, 2.7.1.34
   Pantetheine + ATP ⇌ Phosphopantetheine + ADP + H+  (cytosol)
   Genes: gvh:HMPREF9231_0649

2. Pantetheine-Phosphate Adenylyltransferase (rxn32643_c), EC 2.7.7.3
   ATP + Phosphopantetheine → PPi + Dephospho-CoA  (cytosol)
   Genes: gvh:HMPREF9231_0402

3. Dephospho-Coa Kinase (rxn33067_c), EC 2.7.1.24
   Dephospho-CoA + ATP → ADP + CoA + H+  (cytosol)
   Genes: gvh:HMPREF9231_0594

4. ATP:pantothenate 4'-phosphotransferase (rxn03047_c), EC 2.7.1.33
   N-Pantothenoylcysteine + ATP ⇌ (R)-4'-Phosphopantothenoyl-L-cysteine + ADP + H+  (cytosol)
   Genes: gvh:HMPREF9231_0649

5. CoA:apo-[acyl-carrier-protein] pantetheinephosphotransferase (rxn06023_c), EC 2.7.8.-, 2.7.8.7
   apo-ACP + CoA ⇌ Adenosine 3-5-bisphosphate + ACP  (cytosol)
   Genes: gvh:HMPREF9231_0309

6. (R)-Pantoate:NADP+ 2-oxidoreductase (rxn37906_c), EC 1.1.1.169
   Pantoate + NADP ⇌ 2-Dehydropantoate + NADPH + H+  (cytosol)
   Genes: gvh:HMPREF9231_0081

7. Acetolactate Synthase (rxn33164_c), EC 2.2.1.6
   2 Pyruvate + H+ → ALCTT + CO2  (cytosol)
   Genes: gvg:HMPREF0421_20896

8. (R)-pantetheine amidohydrolase (rxn02130_c), EC 3.5.1.92
   H2O + Pantetheine ⇌ PAN + Cysteamine  (cytosol)

9. ATP:pantothenate 4'-phosphotransferase (rxn12510_c), EC 2.7.1.33
   PAN + ATP ⇌ 4-phosphopantothenate + ADP + H+  (cytosol)
   Genes: gvh:HMPREF9231_0649